Streptomycin biosynthesis in Companilactobacillus ginsenosidimutans
Subsystem of Lactobacillus ginsenosidimutans strain EMML 3041 (Tjmoutinho/Lactobacillus), a genome-scale metabolic model of Companilactobacillus ginsenosidimutans. It holds 4 reactions and 5 genes.
The model file names no subsystems; reactions are grouped by the subsystem or pathway that their identifiers have in BiGG, VMH, KEGG or MetaCyc, so a group may be only a fragment of its pathway.

1. 1D-myo-Inositol 3-phosphate phosphohydrolase (rxn00883_c), EC 3.1.3.25
   H2O + Inositol 3-phosphate -> Phosphate + L-Inositol  (cytosol)
   Genes: 1007676_._4_._peg_._138 or 1007676_._4_._peg_._415

2. myo-Inositol:NAD+ 2-oxidoreductase (rxn00879_c), EC 1.1.1.18
   NAD + L-Inositol <-> NADH + H+ + 2-Inosose  (cytosol)
   Genes: 1007676_._4_._peg_._2078

3. ATP:streptomycin 6-phosphotransferase (rxn01593_c), EC 2.7.1.72
   ATP + Streptomycin <-> ADP + Streptomycin 6-phosphate  (cytosol)
   Genes: 1007676_._4_._peg_._870

4. ATP:D-glucose 6-phosphotransferase (rxn00216_c), EC 2.7.1.1, 2.7.1.2
   ATP + D-Glucose <-> ADP + H+ + D-glucose-6-phosphate  (cytosol)
   Genes: 1007676_._4_._peg_._741

Genes: 1007676_._4_._peg_._2078, 1007676_._4_._peg_._138, 1007676_._4_._peg_._415, 1007676_._4_._peg_._870, 1007676_._4_._peg_._741